Path2Models BMID000000142798: Fatty acid degradation
Organism: Enterobacter cloacae subsp. cloacae ENHKU01
33 reactions and 13 genes.
The model assigns no subsystems; reactions are grouped by the KEGG pathway of their KEGG reaction, so a group may be only a fragment of its pathway. Arrows are two-way because the pipeline did not curate directions.

1. Palmitoyl-CoA:oxygen 2-oxidoreductase, EC 1.3.3.6, 1.3.8.7, 1.3.8.8, 1.3.8.9, 1.3.99.-, 1.3.99.13, 1.3.99.3
   H(+) + palmitoyl-CoA + FAD ⇌ H(+) + FADH2 + (E)-hexadec-2-enoyl-CoA  (intracellular)
   Genes: ECENHK_04545
   KEGG R01279

2. (S)-3-Hydroxyhexadecanoyl-CoA hydro-lyase, EC 4.2.1.17, 4.2.1.74
   H2O + (E)-hexadec-2-enoyl-CoA ⇌ (S)-3-hydroxypalmitoyl-CoA  (intracellular)
   Genes: ECENHK_10330 or ECENHK_15745 or ECENHK_21130
   KEGG R04738

3. (S)-3-Hydroxyhexadecanoyl-CoA:NAD+ oxidoreductase, EC 1.1.1.211, 1.1.1.35
   H(+) + NADH(2-) + 3-oxopalmitoyl-CoA(4-) ⇌ NAD(+) + (S)-3-hydroxypalmitoyl-CoA  (intracellular)
   Genes: ECENHK_15745 or ECENHK_21130
   KEGG R04737

4. (S)-3-Hydroxybutanoyl-CoA:NAD+ oxidoreductase, EC 1.1.1.157, 1.1.1.211, 1.1.1.35
   H(+) + NADH(2-) + acetoacetyl-CoA(4-) ⇌ (S)-3-hydroxybutanoyl-CoA(4-) + NAD(+)  (intracellular)
   Genes: ECENHK_15745 or ECENHK_21130 or ECENHK_10340
   KEGG R01975

5. (S)-3-Hydroxybutanoyl-CoA hydro-lyase, EC 4.2.1.-, 4.2.1.116, 4.2.1.17, 4.2.1.55
   H2O + crotonoyl-CoA(4-) ⇌ (S)-3-hydroxybutanoyl-CoA(4-)  (intracellular)
   Genes: ECENHK_10330 or ECENHK_15745 or ECENHK_21130
   KEGG R03026

6. (S)-3-Hydroxybutanoyl-CoA 3-epimerase, EC 5.1.2.3
   (R)-3-hydroxybutanoyl-CoA(4-) ⇌ (S)-3-hydroxybutanoyl-CoA(4-)  (intracellular)
   Genes: ECENHK_15745 or ECENHK_21130
   KEGG R03276

7. (S)-hydroxyhexanoyl-CoA:NAD+ oxidoreductase, EC 1.1.1.211, 1.1.1.35
   H(+) + NADH(2-) + 3-oxohexanoyl-CoA ⇌ (S)-3-hydroxyhexanoyl-CoA + NAD(+)  (intracellular)
   Genes: ECENHK_15745 or ECENHK_21130
   KEGG R04748

8. (S)-Hydroxyhexanoyl-CoA hydro-lyase, EC 4.2.1.-, 4.2.1.17, 4.2.1.74
   H2O + trans-hex-2-enoyl-CoA ⇌ (S)-3-hydroxyhexanoyl-CoA  (intracellular)
   Genes: ECENHK_10330 or ECENHK_15745 or ECENHK_21130
   KEGG R04749

9. (S)-hydroxyoctanoyl-CoA:NAD+ oxidoreductase, EC 1.1.1.211, 1.1.1.35
   H(+) + NADH(2-) + 3-oxooctanoyl-CoA ⇌ (S)-3-hydroxyoctanoyl-CoA + NAD(+)  (intracellular)
   Genes: ECENHK_15745 or ECENHK_21130
   KEGG R04745

10. (S)-Hydroxyoctanoyl-CoA hydro-lyase, EC 4.2.1.17, 4.2.1.74
   H2O + trans-oct-2-enoyl-CoA ⇌ (S)-3-hydroxyoctanoyl-CoA  (intracellular)
   Genes: ECENHK_10330 or ECENHK_15745 or ECENHK_21130
   KEGG R04746

11. (S)-hydroxydecanoyl-CoA:NAD+ oxidoreductase, EC 1.1.1.211, 1.1.1.35
   H(+) + NADH(2-) + 3-oxodecanoyl-CoA ⇌ (S)-3-hydroxydecanoyl-CoA + NAD(+)  (intracellular)
   Genes: ECENHK_15745 or ECENHK_21130
   KEGG R04743

12. (S)-Hydroxydecanoyl-CoA hydro-lyase, EC 4.2.1.17, 4.2.1.74
   H2O + trans-dec-2-enoyl-CoA ⇌ (S)-3-hydroxydecanoyl-CoA  (intracellular)
   Genes: ECENHK_10330 or ECENHK_15745 or ECENHK_21130
   KEGG R04744

13. (S)-3-hydroxydodecanoyl-CoA:NAD+ oxidoreductase, EC 1.1.1.211, 1.1.1.35
   H(+) + NADH(2-) + 3-oxolauroyl-CoA ⇌ (S)-3-hydroxylauroyl-CoA + NAD(+)  (intracellular)
   Genes: ECENHK_15745 or ECENHK_21130
   KEGG R04741

14. (S)-3-Hydroxydodecanoyl-CoA hydro-lyase, EC 4.2.1.17, 4.2.1.74
   H2O + trans-dodec-2-enoyl-CoA(4-) ⇌ (S)-3-hydroxylauroyl-CoA  (intracellular)
   Genes: ECENHK_10330 or ECENHK_15745 or ECENHK_21130
   KEGG R04170

15. primary_alcohol:NAD+ oxidoreductase, EC 1.1.1.1, 1.1.1.71
   H(+) + NADH(2-) + aldehyde ⇌ NAD(+) + a primary alcohol  (intracellular)
   Genes: ECENHK_10740 or ECENHK_11405 or ECENHK_12810
   KEGG R00623, R07326

16. (S)-3-Hydroxytetradecanoyl-CoA:NAD+ oxidoreductase, EC 1.1.1.211, 1.1.1.35
   H(+) + NADH(2-) + 3-oxotetradecanoyl-CoA ⇌ (S)-3-hydroxytetradecanoyl-CoA + NAD(+)  (intracellular)
   Genes: ECENHK_15745 or ECENHK_21130
   KEGG R04739

17. (S)-3-Hydroxytetradecanoyl-CoA hydro-lyase, EC 4.2.1.17, 4.2.1.74
   H2O + trans-tetradec-2-enoyl-CoA ⇌ (S)-3-hydroxytetradecanoyl-CoA  (intracellular)
   Genes: ECENHK_10330 or ECENHK_15745 or ECENHK_21130
   KEGG R04740

18. Decanoyl-CoA:(acceptor) 2,3-oxidoreductase, EC 1.3.3.6, 1.3.8.7, 1.3.8.8, 1.3.99.-, 1.3.99.13, 1.3.99.3
   H(+) + FADH2 + trans-dec-2-enoyl-CoA ⇌ H(+) + decanoyl-CoA + FAD  (intracellular)
   Genes: ECENHK_04545
   KEGG R04754

19. Decanoyl-CoA:acetyl-CoA C-acyltransferase, EC 2.3.1.155, 2.3.1.16, 2.3.1.9
   CoA + 3-oxolauroyl-CoA ⇌ acetyl-CoA(4-) + decanoyl-CoA  (intracellular)
   Genes: ECENHK_15750
   KEGG R04742

20. butanoyl-CoA:acetyl-CoA C-butanoyltransferase, EC 2.3.1.155, 2.3.1.16, 2.3.1.9
   CoA + 3-oxohexanoyl-CoA ⇌ acetyl-CoA(4-) + butanoyl-CoA  (intracellular)
   Genes: ECENHK_09225 or ECENHK_18080 or ECENHK_15750
   KEGG R01177

21. Hexanoyl-CoA:acetyl-CoA C-acyltransferase, EC 2.3.1.155, 2.3.1.16, 2.3.1.9
   CoA + 3-oxooctanoyl-CoA ⇌ acetyl-CoA(4-) + hexanoyl-CoA  (intracellular)
   Genes: ECENHK_15750
   KEGG R04747

22. Octanoyl-CoA:acetyl-CoA C-acyltransferase, EC 2.3.1.155, 2.3.1.16, 2.3.1.9
   CoA + 3-oxodecanoyl-CoA ⇌ acetyl-CoA(4-) + octanoyl-CoA(4-)  (intracellular)
   Genes: ECENHK_15750
   KEGG R03778

23. Lauroyl-CoA:acetyl-CoA C-acyltransferase, EC 2.3.1.155, 2.3.1.16, 2.3.1.9
   CoA + 3-oxotetradecanoyl-CoA ⇌ acetyl-CoA(4-) + lauroyl-CoA(4-)  (intracellular)
   Genes: ECENHK_15750
   KEGG R03858

24. myristoyl-CoA:acetylCoA C-myristoyltransferase, EC 2.3.1.155, 2.3.1.16, 2.3.1.9
   CoA + 3-oxopalmitoyl-CoA(4-) ⇌ acetyl-CoA(4-) + myristoyl-CoA(4-)  (intracellular)
   Genes: ECENHK_15750
   KEGG R03991

25. Acetyl-CoA:acetyl-CoA C-acetyltransferase, EC 2.3.1.16, 2.3.1.9
   CoA + acetoacetyl-CoA(4-) ⇌ 2 acetyl-CoA(4-)  (intracellular)
   Genes: ECENHK_09225 or ECENHK_18080
   KEGG R00238

26. Tetradecanoyl-CoA:(acceptor) 2,3-oxidoreductase, EC 1.3.3.6, 1.3.8.7, 1.3.8.8, 1.3.8.9, 1.3.99.-, 1.3.99.13, 1.3.99.3
   H(+) + myristoyl-CoA(4-) + FAD ⇌ H(+) + FADH2 + trans-tetradec-2-enoyl-CoA  (intracellular)
   Genes: ECENHK_04545
   KEGG R03990

27. Lauroyl-CoA:(acceptor) 2,3-oxidoreductase, EC 1.3.3.6, 1.3.8.7, 1.3.8.8, 1.3.99.-, 1.3.99.13, 1.3.99.3
   H(+) + lauroyl-CoA(4-) + FAD ⇌ H(+) + FADH2 + trans-dodec-2-enoyl-CoA(4-)  (intracellular)
   Genes: ECENHK_04545
   KEGG R03857

28. Octanoyl-CoA:oxygen 2-oxidoreductase, EC 1.3.3.6, 1.3.8.7, 1.3.8.8, 1.3.99.-, 1.3.99.13, 1.3.99.3
   H(+) + octanoyl-CoA(4-) + FAD ⇌ H(+) + FADH2 + trans-oct-2-enoyl-CoA  (intracellular)
   Genes: ECENHK_04545
   KEGG R03777

29. Hexanoyl-CoA:(acceptor) 2,3-oxidoreductase, EC 1.3.3.6, 1.3.8.1, 1.3.8.7, 1.3.8.8, 1.3.99.-, 1.3.99.13, 1.3.99.2, 1.3.99.3
   H(+) + FADH2 + trans-hex-2-enoyl-CoA ⇌ H(+) + hexanoyl-CoA + FAD  (intracellular)
   Genes: ECENHK_04545
   KEGG R04751

30. Butanoyl-CoA:oxygen 2-oxidoreductase, EC 1.3.3.6, 1.3.8.1, 1.3.8.7, 1.3.99.-, 1.3.99.2, 1.3.99.3
   H(+) + crotonoyl-CoA(4-) + FADH2 ⇌ H(+) + butanoyl-CoA + FAD  (intracellular)
   Genes: ECENHK_04545
   KEGG R01175

31. Long-chain-fatty-acid:[acyl-carrier-protein] ligase (AMP-forming), EC 6.2.1.20
   ATP + oleate + holo-[acyl-carrier protein] ⇌ diphosphate(3-) + AMP + acyl-[acyl-carrier protein]  (intracellular)
   Genes: ECENHK_18025
   KEGG R01406

32. Palmitate:CoA ligase (AMP-forming), EC 6.2.1.12, 6.2.1.3
   diphosphate(3-) + AMP + palmitoyl-CoA ⇌ palmitate + CoA + ATP  (intracellular)
   Genes: ECENHK_13405
   KEGG R01280

33. cis,cis-3,6-Dodecadienoyl-CoA delta3-cis-delta2-trans-isomerase, EC 5.3.3.8
   trans,cis-Lauro-2,6-dienoyl-CoA ⇌ cis,cis-3,6-Dodecadienoyl-CoA  (intracellular)
   Genes: ECENHK_15745 or ECENHK_21130
   KEGG R04756